A KEGG organism pathway
Organism: Synechocystis sp. PCC 6803 GT-S (Prokaryotes > Bacteria > Cyanobacteriota > Synechocystis)
Projected from a reference pathway through KEGG orthologs, so not all of it need apply to this organism.

[Genes]
- dnaK (SYNGTS_0548): DnaK protein [K04043]
- dnaK (SYNGTS_2096): DnaK protein [K04043]
- dnaK (SYNGTS_2327): DnaK protein [K04043]
- groEL (SYNGTS_0837): 60kDa chaperonin GroEL [K04077; EC 5.6.1.7]
- groEL-2 (SYNGTS_2276): 60kDa chaperonin [K04077; EC 5.6.1.7]
- htpG (SYNGTS_3115): molecular chaperone HtpG [K04079]

The pathway described above: Integrated stress response (ISR) signaling pathway - Synechocystis sp. PCC 6803 GT-S
KEGG pathway syy04156
Class: Cellular Processes > Cell growth and death
